Reactions with no subsystem in an organism or community that the file does not name (part 61 of 453)
Subsystem of ATLASmodel_new (apachecolab/GEM-Generation-Pipeline), a genome-scale metabolic model of an organism or community that the file does not name. It holds 133845 reactions.

13165. R8957
   H2O + Oxygen + (2S)-2-{[1-(R)-Carboxyethyl]amino}pentanoate <=> Pyruvate + Hydrogen peroxide|H2O2|Oxydol| + D-Norvaline

13166. R11587
   NADH|DPNH|Reducednicotinamide adenine dinucleotide| + Oxygen + H+ + L-Leucine <=> H2O + NAD+|NAD|Nicotinamideadenine dinucleotide|DPN|Diphosphopyridinenucleotide|Nadide| + Formaldehyde + D-Norvaline

13167. R11599
   NADH|DPNH|Reducednicotinamide adenine dinucleotide| + Oxygen + H+ + L-Isoleucine <=> H2O + NAD+|NAD|Nicotinamideadenine dinucleotide|DPN|Diphosphopyridinenucleotide|Nadide| + Formaldehyde + D-Norvaline

13168. R23726
   S-Adenosyl-L-methionine|S-Adenosylmethionine|AdoMet|SAM| + D-Norvaline <=> S-Adenosyl-L-homocysteine|S-Adenosylhomocysteine| + H+ + L-Norleucine

13169. R7176
   NADH|DPNH|Reducednicotinamide adenine dinucleotide| + Ammonia + H+ + 2-Oxohexanoic acid <=> H2O + NAD+|NAD|Nicotinamideadenine dinucleotide|DPN|Diphosphopyridinenucleotide|Nadide| + L-Norleucine

13170. R7738
   NADPH + Ammonia + H+ + 2-Oxohexanoic acid <=> H2O + NADP+|NADP|Nicotinamideadenine dinucleotide phosphate|beta-Nicotinamideadenine dinucleotide phosphate|TPN|Triphosphopyridinenucleotide| + L-Norleucine

13171. R8716
   H2O + Oxygen + L-Norleucine <=> Ammonia + Hydrogen peroxide|H2O2|Oxydol| + 2-Oxohexanoic acid

13172. R8667
   H2O + Oxygen + N-Formyl-L-aspartate <=> Hydrogen peroxide|H2O2|Oxydol| + Oxaloacetate + Formamide

13173. R8668
   H2O + Oxygen + N-Formyl-L-glutamate <=> 2-Oxoglutarate + Hydrogen peroxide|H2O2|Oxydol| + Formamide

13174. R8034
   NADP+|NADP|Nicotinamideadenine dinucleotide phosphate|beta-Nicotinamideadenine dinucleotide phosphate|TPN|Triphosphopyridinenucleotide| + L-Glutamate + Cyclohexanol <=> NADPH + 2-Oxoglutarate + H+ + Cyclohexylamine

13175. R8035
   NADP+|NADP|Nicotinamideadenine dinucleotide phosphate|beta-Nicotinamideadenine dinucleotide phosphate|TPN|Triphosphopyridinenucleotide| + L-Glutamate + 4-Hydroxybutanoic acid <=> NADPH + 2-Oxoglutarate + H+ + 4-Aminobutanoate

13176. R8036
   NADP+|NADP|Nicotinamideadenine dinucleotide phosphate|beta-Nicotinamideadenine dinucleotide phosphate|TPN|Triphosphopyridinenucleotide| + L-Glutamate + 4-Guanidinobutanoate <=> NADPH + 2-Oxoglutarate + H+ + 4-Guanidinobutanamide

13177. R7896
   NADP+|NADP|Nicotinamideadenine dinucleotide phosphate|beta-Nicotinamideadenine dinucleotide phosphate|TPN|Triphosphopyridinenucleotide| + 4-Guanidinobutanoate + Isoglutamine <=> NADPH + H+ + 2-Oxoglutaramate + 4-Guanidinobutanamide

13178. R8005
   NADP+|NADP|Nicotinamideadenine dinucleotide phosphate|beta-Nicotinamideadenine dinucleotide phosphate|TPN|Triphosphopyridinenucleotide| + L-Ornithine + 4-Guanidinobutanoate <=> NADPH + H+ + 5-Aminolevulinate + 4-Guanidinobutanamide

13179. R8066
   NADP+|NADP|Nicotinamideadenine dinucleotide phosphate|beta-Nicotinamideadenine dinucleotide phosphate|TPN|Triphosphopyridinenucleotide| + L-Glutamine + 4-Guanidinobutanoate <=> NADPH + H+ + 4-Guanidinobutanamide + 4-Oxoglutaramate

13180. R8104
   NADP+|NADP|Nicotinamideadenine dinucleotide phosphate|beta-Nicotinamideadenine dinucleotide phosphate|TPN|Triphosphopyridinenucleotide| + L-Homoserine + 4-Guanidinobutanoate <=> NADPH + Succinate + H+ + 4-Guanidinobutanamide

13181. R8204
   NADP+|NADP|Nicotinamideadenine dinucleotide phosphate|beta-Nicotinamideadenine dinucleotide phosphate|TPN|Triphosphopyridinenucleotide| + L-2-Aminoadipate + 4-Guanidinobutanoate <=> NADPH + H+ + 3-Oxoadipate + 4-Guanidinobutanamide

13182. R8316
   NADP+|NADP|Nicotinamideadenine dinucleotide phosphate|beta-Nicotinamideadenine dinucleotide phosphate|TPN|Triphosphopyridinenucleotide| + 4-Guanidinobutanoate + (S)-4-Amino-5-oxopentanoate <=> NADPH + H+ + 2,5-Dioxopentanoate + 4-Guanidinobutanamide

13183. R19314
   2 NADPH + Oxygen + H+ + 4-Guanidinobutanamide <=> H2O + 2 NADP+|NADP|Nicotinamideadenine dinucleotide phosphate|beta-Nicotinamideadenine dinucleotide phosphate|TPN|Triphosphopyridinenucleotide| + Ammonia + 4-Guanidinobutanoate

13184. R1341
   NADPH + H+ + 4-Hydroxy-3-methoxy-benzaldehyde <=> NADP+|NADP|Nicotinamideadenine dinucleotide phosphate|beta-Nicotinamideadenine dinucleotide phosphate|TPN|Triphosphopyridinenucleotide| + Vanillyl alcohol

13185. R10717
   Hydrogen peroxide|H2O2|Oxydol| + Vanillyl alcohol <=> 2 H2O + 4-Hydroxy-3-methoxy-benzaldehyde

13186. R2029
   H2O + NADP+|NADP|Nicotinamideadenine dinucleotide phosphate|beta-Nicotinamideadenine dinucleotide phosphate|TPN|Triphosphopyridinenucleotide| + 4-Hydroxy-3-methoxy-benzaldehyde <=> NADPH + H+ + Vanillate

13187. R12923
   NADPH + Oxygen + H+ + Vanillate <=> H2O + NADP+|NADP|Nicotinamideadenine dinucleotide phosphate|beta-Nicotinamideadenine dinucleotide phosphate|TPN|Triphosphopyridinenucleotide| + 3-O-Methylgallate

13188. R15017
   NADH|DPNH|Reducednicotinamide adenine dinucleotide| + Oxygen + H+ + Vanillate <=> H2O + NAD+|NAD|Nicotinamideadenine dinucleotide|DPN|Diphosphopyridinenucleotide|Nadide| + 3-O-Methylgallate

13189. R6949
   H2O + NAD+|NAD|Nicotinamideadenine dinucleotide|DPN|Diphosphopyridinenucleotide|Nadide| + Norselegiline <=> NADH|DPNH|Reducednicotinamide adenine dinucleotide| + H+ + 2-Propynal + Amphetamine

13190. R6960
   H2O + NAD+|NAD|Nicotinamideadenine dinucleotide|DPN|Diphosphopyridinenucleotide|Nadide| + Isopentenyladenosine-5'-triphosphate <=> ATP + NADH|DPNH|Reducednicotinamide adenine dinucleotide| + H+ + 3-Methyl-2-butenal

13191. R6961
   H2O + NAD+|NAD|Nicotinamideadenine dinucleotide|DPN|Diphosphopyridinenucleotide|Nadide| + Isopentenyladenosine-5'-diphosphate <=> NADH|DPNH|Reducednicotinamide adenine dinucleotide| + ADP + H+ + 3-Methyl-2-butenal

13192. R6969
   H2O + NAD+|NAD|Nicotinamideadenine dinucleotide|DPN|Diphosphopyridinenucleotide|Nadide| + Glutathionylspermine <=> NADH|DPNH|Reducednicotinamide adenine dinucleotide| + H+ + 3-Aminopropanal + Glutathionylspermidine

13193. R6975
   H2O + NAD+|NAD|Nicotinamideadenine dinucleotide|DPN|Diphosphopyridinenucleotide|Nadide| + N,N-Diethylglycine <=> NADH|DPNH|Reducednicotinamide adenine dinucleotide| + H+ + Acetaldehyde + N-Ethylglycine

13194. R6976
   H2O + NAD+|NAD|Nicotinamideadenine dinucleotide|DPN|Diphosphopyridinenucleotide|Nadide| + Vanillylamine <=> NADH|DPNH|Reducednicotinamide adenine dinucleotide| + Ammonia + H+ + 4-Hydroxy-3-methoxy-benzaldehyde

13195. R6981
   H2O + NAD+|NAD|Nicotinamideadenine dinucleotide|DPN|Diphosphopyridinenucleotide|Nadide| + beta-Phenylalanoyl-CoA <=> NADH|DPNH|Reducednicotinamide adenine dinucleotide| + Ammonia + H+ + Benzoyl acetyl-CoA

13196. R6998
   H2O + NAD+|NAD|Nicotinamideadenine dinucleotide|DPN|Diphosphopyridinenucleotide|Nadide| + N-Succinyl-L-citrulline <=> NADH|DPNH|Reducednicotinamide adenine dinucleotide| + H+ + Urea + N-Succinyl-L-glutamate 5-semialdehyde

13197. R7004
   H2O + NAD+|NAD|Nicotinamideadenine dinucleotide|DPN|Diphosphopyridinenucleotide|Nadide| + Anhydrochlortetracycline <=> NADH|DPNH|Reducednicotinamide adenine dinucleotide| + H+ + Dimethylamine + 4-Ketoanhydrochlortetracycline

13198. R7005
   H2O + NAD+|NAD|Nicotinamideadenine dinucleotide|DPN|Diphosphopyridinenucleotide|Nadide| + 4-Aminoanhydrochlortetracycline <=> NADH|DPNH|Reducednicotinamide adenine dinucleotide| + Ammonia + H+ + 4-Ketoanhydrochlortetracycline

13199. R7006
   H2O + NAD+|NAD|Nicotinamideadenine dinucleotide|DPN|Diphosphopyridinenucleotide|Nadide| + Ethylendiamine dihydroiodide <=> NADH|DPNH|Reducednicotinamide adenine dinucleotide| + Ammonia + H+ + Aminoacetaldehyde

13200. R7009
   H2O + NAD+|NAD|Nicotinamideadenine dinucleotide|DPN|Diphosphopyridinenucleotide|Nadide| + Trietazine <=> NADH|DPNH|Reducednicotinamide adenine dinucleotide| + H+ + Acetaldehyde + Simazine

13201. R7011
   H2O + NAD+|NAD|Nicotinamideadenine dinucleotide|DPN|Diphosphopyridinenucleotide|Nadide| + Ipazine <=> NADH|DPNH|Reducednicotinamide adenine dinucleotide| + H+ + Acetaldehyde + Atrazine

13202. R7020
   H2O + NAD+|NAD|Nicotinamideadenine dinucleotide|DPN|Diphosphopyridinenucleotide|Nadide| + Thermospermine <=> NADH|DPNH|Reducednicotinamide adenine dinucleotide| + H+ + Spermidine + 3-Aminopropanal

13203. R7170
   H2O + NAD+|NAD|Nicotinamideadenine dinucleotide|DPN|Diphosphopyridinenucleotide|Nadide| + Spermine <=> NADH|DPNH|Reducednicotinamide adenine dinucleotide| + H+ + Spermidine + 3-Aminopropanal

13204. R7214
   H2O + NAD+|NAD|Nicotinamideadenine dinucleotide|DPN|Diphosphopyridinenucleotide|Nadide| + N1-Acetylspermine <=> NADH|DPNH|Reducednicotinamide adenine dinucleotide| + H+ + Spermidine + 3-Acetamidopropanal

13205. R7263
   H2O + NAD+|NAD|Nicotinamideadenine dinucleotide|DPN|Diphosphopyridinenucleotide|Nadide| + N1,N12-Diacetylspermine <=> NADH|DPNH|Reducednicotinamide adenine dinucleotide| + H+ + N1-Acetylspermidine + 3-Acetamidopropanal

13206. R7768
   H2O + NADP+|NADP|Nicotinamideadenine dinucleotide phosphate|beta-Nicotinamideadenine dinucleotide phosphate|TPN|Triphosphopyridinenucleotide| + N1-Acetylspermine <=> NADPH + H+ + Spermidine + 3-Acetamidopropanal

13207. R7821
   H2O + NADP+|NADP|Nicotinamideadenine dinucleotide phosphate|beta-Nicotinamideadenine dinucleotide phosphate|TPN|Triphosphopyridinenucleotide| + N1,N12-Diacetylspermine <=> NADPH + H+ + N1-Acetylspermidine + 3-Acetamidopropanal

13208. R8820
   H2O + Oxygen + N1,N12-Diacetylspermine <=> Hydrogen peroxide|H2O2|Oxydol| + N1-Acetylspermidine + 3-Acetamidopropanal

13209. R10005
   Putrescine + FADH2 + 3-Acetamidopropanal <=> H2O + FAD + N1-Acetylspermidine

13210. R7215
   H2O + NAD+|NAD|Nicotinamideadenine dinucleotide|DPN|Diphosphopyridinenucleotide|Nadide| + N1-Acetylspermine <=> NADH|DPNH|Reducednicotinamide adenine dinucleotide| + H+ + N1-Acetylspermidine + 3-Aminopropanal

13211. R7028
   H2O + NAD+|NAD|Nicotinamideadenine dinucleotide|DPN|Diphosphopyridinenucleotide|Nadide| + UDP-2,4-bis(acetamido)-2,4,6-trideoxy-beta-L-altropyranose <=> NADH|DPNH|Reducednicotinamide adenine dinucleotide| + H+ + UDP-2-acetamido-4-dehydro-2,6-dideoxyglucose + Acetamide

13212. R7309
   H2O + NAD+|NAD|Nicotinamideadenine dinucleotide|DPN|Diphosphopyridinenucleotide|Nadide| + UDP-2-acetamido-4-amino-2,4,6-trideoxy-alpha-D-glucose <=> NADH|DPNH|Reducednicotinamide adenine dinucleotide| + Ammonia + H+ + UDP-2-acetamido-4-dehydro-2,6-dideoxyglucose

13213. R7351
   H2O + NADP+|NADP|Nicotinamideadenine dinucleotide phosphate|beta-Nicotinamideadenine dinucleotide phosphate|TPN|Triphosphopyridinenucleotide| + UDP-2-acetamido-4-amino-2,4,6-trideoxy-alpha-D-glucose <=> NADPH + Ammonia + H+ + UDP-2-acetamido-4-dehydro-2,6-dideoxyglucose

13214. R7588
   H2O + NADP+|NADP|Nicotinamideadenine dinucleotide phosphate|beta-Nicotinamideadenine dinucleotide phosphate|TPN|Triphosphopyridinenucleotide| + UDP-2,4-bis(acetamido)-2,4,6-trideoxy-beta-L-altropyranose <=> NADPH + H+ + UDP-2-acetamido-4-dehydro-2,6-dideoxyglucose + Acetamide

13215. R8889
   H2O + Oxygen + UDP-2-acetamido-4-amino-2,4,6-trideoxy-alpha-D-glucose <=> Ammonia + Hydrogen peroxide|H2O2|Oxydol| + UDP-2-acetamido-4-dehydro-2,6-dideoxyglucose

13216. R8670
   H2O + Oxygen + N-Methyl-L-glutamate <=> L-Glutamate + Hydrogen peroxide|H2O2|Oxydol| + Formaldehyde

13217. R8038
   NADP+|NADP|Nicotinamideadenine dinucleotide phosphate|beta-Nicotinamideadenine dinucleotide phosphate|TPN|Triphosphopyridinenucleotide| + L-Glutamate + 2-Hydroxyadipate <=> NADPH + 2-Oxoglutarate + H+ + L-2-Aminoadipate

13218. R8040
   NADP+|NADP|Nicotinamideadenine dinucleotide phosphate|beta-Nicotinamideadenine dinucleotide phosphate|TPN|Triphosphopyridinenucleotide| + L-Glutamate + 5-Hydroxypentanoate <=> NADPH + 2-Oxoglutarate + H+ + 5-Aminopentanoate

13219. R8042
   NADP+|NADP|Nicotinamideadenine dinucleotide phosphate|beta-Nicotinamideadenine dinucleotide phosphate|TPN|Triphosphopyridinenucleotide| + L-Glutamate + alpha-N-Peptidyl-L-glutamate <=> NADPH + 2-Oxoglutarate + H+ + alpha-N-Peptidyl-L-glutamine

13220. R8043
   NADP+|NADP|Nicotinamideadenine dinucleotide phosphate|beta-Nicotinamideadenine dinucleotide phosphate|TPN|Triphosphopyridinenucleotide| + L-Glutamate + Vulgaxanthin-II <=> NADPH + 2-Oxoglutarate + H+ + Vulgaxanthin-I

13221. R8044
   NADP+|NADP|Nicotinamideadenine dinucleotide phosphate|beta-Nicotinamideadenine dinucleotide phosphate|TPN|Triphosphopyridinenucleotide| + L-Glutamate + (5-L-Glutamyl)-L-glutamate <=> NADPH + 2-Oxoglutarate + H+ + (5-L-Glutamyl)-L-glutamine

13222. R8045
   NADP+|NADP|Nicotinamideadenine dinucleotide phosphate|beta-Nicotinamideadenine dinucleotide phosphate|TPN|Triphosphopyridinenucleotide| + L-Glutamate + Pregnanolone <=> NADPH + 2-Oxoglutarate + H+ + Funtumine

13223. R8046
   NADP+|NADP|Nicotinamideadenine dinucleotide phosphate|beta-Nicotinamideadenine dinucleotide phosphate|TPN|Triphosphopyridinenucleotide| + L-Glutamate + 6-Hydroxyhexanoic acid <=> NADPH + 2-Oxoglutarate + H+ + 6-Aminohexanoate

13224. R7907
   NADP+|NADP|Nicotinamideadenine dinucleotide phosphate|beta-Nicotinamideadenine dinucleotide phosphate|TPN|Triphosphopyridinenucleotide| + 6-Hydroxyhexanoic acid + Isoglutamine <=> NADPH + H+ + 2-Oxoglutaramate + 6-Aminohexanoate

13225. R8016
   NADP+|NADP|Nicotinamideadenine dinucleotide phosphate|beta-Nicotinamideadenine dinucleotide phosphate|TPN|Triphosphopyridinenucleotide| + L-Ornithine + 6-Hydroxyhexanoic acid <=> NADPH + H+ + 5-Aminolevulinate + 6-Aminohexanoate

13226. R8077
   NADP+|NADP|Nicotinamideadenine dinucleotide phosphate|beta-Nicotinamideadenine dinucleotide phosphate|TPN|Triphosphopyridinenucleotide| + L-Glutamine + 6-Hydroxyhexanoic acid <=> NADPH + H+ + 6-Aminohexanoate + 4-Oxoglutaramate

13227. R8115
   NADP+|NADP|Nicotinamideadenine dinucleotide phosphate|beta-Nicotinamideadenine dinucleotide phosphate|TPN|Triphosphopyridinenucleotide| + L-Homoserine + 6-Hydroxyhexanoic acid <=> NADPH + Succinate + H+ + 6-Aminohexanoate

13228. R8214
   NADP+|NADP|Nicotinamideadenine dinucleotide phosphate|beta-Nicotinamideadenine dinucleotide phosphate|TPN|Triphosphopyridinenucleotide| + L-2-Aminoadipate + 6-Hydroxyhexanoic acid <=> NADPH + H+ + 3-Oxoadipate + 6-Aminohexanoate

13229. R8327
   NADP+|NADP|Nicotinamideadenine dinucleotide phosphate|beta-Nicotinamideadenine dinucleotide phosphate|TPN|Triphosphopyridinenucleotide| + (S)-4-Amino-5-oxopentanoate + 6-Hydroxyhexanoic acid <=> NADPH + H+ + 2,5-Dioxopentanoate + 6-Aminohexanoate

13230. R47517
   Pyridoxamine phosphate + Adipate semialdehyde <=> Pyridoxal phosphate + 6-Aminohexanoate

13231. R47424
   Pyridoxamine phosphate + 4-Hydroxy-3-methoxy-benzaldehyde <=> Pyridoxal phosphate + Vanillylamine

13232. R7535
   H2O + NADP+|NADP|Nicotinamideadenine dinucleotide phosphate|beta-Nicotinamideadenine dinucleotide phosphate|TPN|Triphosphopyridinenucleotide| + Vanillylamine <=> NADPH + Ammonia + H+ + 4-Hydroxy-3-methoxy-benzaldehyde

13233. R2536
   NADPH + H+ + Phyllalbine <=> NADP+|NADP|Nicotinamideadenine dinucleotide phosphate|beta-Nicotinamideadenine dinucleotide phosphate|TPN|Triphosphopyridinenucleotide| + Tropine + 4-Hydroxy-3-methoxy-benzaldehyde

13234. R1343
   NADPH + H+ + Alprostadil <=> NADP+|NADP|Nicotinamideadenine dinucleotide phosphate|beta-Nicotinamideadenine dinucleotide phosphate|TPN|Triphosphopyridinenucleotide| + Prostaglandin F1alpha

13235. R1344
   NADPH + H+ + Prostaglandin D1 <=> NADP+|NADP|Nicotinamideadenine dinucleotide phosphate|beta-Nicotinamideadenine dinucleotide phosphate|TPN|Triphosphopyridinenucleotide| + Prostaglandin F1alpha

13236. R9799
   Oxygen + Prostaglandin F1alpha <=> Hydrogen peroxide|H2O2|Oxydol| + Prostaglandin F2alpha

13237. R8671
   H2O + Oxygen + N5-Ethyl-L-glutamine <=> Hydrogen peroxide|H2O2|Oxydol| + L-Glutamine + Acetaldehyde

13238. R8673
   H2O + Oxygen + 3,5-Diiodo-L-tyrosine <=> Ammonia + Hydrogen peroxide|H2O2|Oxydol| + 3,5-Diiodo-4-hydroxyphenylpyruvate

13239. R10768
   3-Iodo-4-hydroxyphenylpyruvate <=> Iodide + 3,5-Diiodo-4-hydroxyphenylpyruvate

13240. R10863
   2 H2O + Dehydroalanine + 3,5,3'-Triiodothyropyruvate <=> Hydrogen peroxide|H2O2|Oxydol| + 3,5-Diiodo-4-hydroxyphenylpyruvate + 3-Iodo-L-tyrosine

13241. R22489
   2 H+ + 3,5-Diiodo-4-hydroxyphenylpyruvate <=> Iodide + 3-Iodo-4-hydroxyphenylpyruvate

13242. R22502
   2 H+ + 3-Iodo-4-hydroxyphenylpyruvate <=> Iodide + 3-(4-Hydroxyphenyl)pyruvate

13243. R11861
   Oxygen + 3-(4-Hydroxyphenyl)pyruvate + Sulfoacetate <=> CO2 + Glyoxylate + Sulfite + 4-Hydroxyphenylacetate

13244. R7326
   H2O + NAD+|NAD|Nicotinamideadenine dinucleotide|DPN|Diphosphopyridinenucleotide|Nadide| + Nicotinurate <=> NADH|DPNH|Reducednicotinamide adenine dinucleotide| + Glyoxylate + H+ + Nicotinamide

13245. R7368
   H2O + NADP+|NADP|Nicotinamideadenine dinucleotide phosphate|beta-Nicotinamideadenine dinucleotide phosphate|TPN|Triphosphopyridinenucleotide| + Nicotinurate <=> NADPH + Glyoxylate + H+ + Nicotinamide

13246. R8918
   H2O + Oxygen + Nicotinurate <=> Hydrogen peroxide|H2O2|Oxydol| + Glyoxylate + Nicotinamide

13247. R10097
   Glyoxylate + Nicotinamide + FADH2 <=> H2O + FAD + Nicotinurate

13248. R45984
   H+ + Dimethyl sulfide + Nicotinurate <=> Nicotinamide + Dimethylsulfonioacetate

13249. R19048
   2 NADPH + Oxygen + H+ + Nicotinamide <=> H2O + 2 NADP+|NADP|Nicotinamideadenine dinucleotide phosphate|beta-Nicotinamideadenine dinucleotide phosphate|TPN|Triphosphopyridinenucleotide| + Ammonia + Nicotinate

13250. R15116
   NADH|DPNH|Reducednicotinamide adenine dinucleotide| + Oxygen + H+ + 3-Pyridinaldehyde <=> H2O + NAD+|NAD|Nicotinamideadenine dinucleotide|DPN|Diphosphopyridinenucleotide|Nadide| + Nicotinate

13251. R16260
   NADH|DPNH|Reducednicotinamide adenine dinucleotide| + Oxygen + H+ + Nicotinate <=> H2O + NAD+|NAD|Nicotinamideadenine dinucleotide|DPN|Diphosphopyridinenucleotide|Nadide| + 6-Hydroxynicotinate

13252. R7031
   H2O + NAD+|NAD|Nicotinamideadenine dinucleotide|DPN|Diphosphopyridinenucleotide|Nadide| + dTDP-3-acetamido-3,6-dideoxy-alpha-D-galactopyranose <=> NADH|DPNH|Reducednicotinamide adenine dinucleotide| + H+ + Acetamide + 3,6-Dideoxy-3-oxo-dTDP-D-glucose

13253. R7038
   H2O + NAD+|NAD|Nicotinamideadenine dinucleotide|DPN|Diphosphopyridinenucleotide|Nadide| + L-beta-Phenylalanine <=> NADH|DPNH|Reducednicotinamide adenine dinucleotide| + Ammonia + H+ + 3-Oxo-3-phenylpropanoate

13254. R7050
   NADH|DPNH|Reducednicotinamide adenine dinucleotide| + Ammonia + H+ + C20911 <=> H2O + NAD+|NAD|Nicotinamideadenine dinucleotide|DPN|Diphosphopyridinenucleotide|Nadide| + C20912

13255. R7610
   NADPH + Ammonia + H+ + C20911 <=> H2O + NADP+|NADP|Nicotinamideadenine dinucleotide phosphate|beta-Nicotinamideadenine dinucleotide phosphate|TPN|Triphosphopyridinenucleotide| + C20912

13256. R27386
   Orthophosphate + C20912 <=> Acetyl phosphate + C20913

13257. R11566
   NADH|DPNH|Reducednicotinamide adenine dinucleotide| + Oxygen + H+ + C20913 <=> H2O + NAD+|NAD|Nicotinamideadenine dinucleotide|DPN|Diphosphopyridinenucleotide|Nadide| + L-Aspartate + L-Aspartate 4-semialdehyde

13258. R7051
   H2O + NAD+|NAD|Nicotinamideadenine dinucleotide|DPN|Diphosphopyridinenucleotide|Nadide| + gamma-Glutamyltyramine <=> NADH|DPNH|Reducednicotinamide adenine dinucleotide| + L-Glutamine + H+ + 4-Hydroxyphenylacetaldehyde

13259. R7105
   H2O + NAD+|NAD|Nicotinamideadenine dinucleotide|DPN|Diphosphopyridinenucleotide|Nadide| + Tyramine <=> NADH|DPNH|Reducednicotinamide adenine dinucleotide| + Ammonia + H+ + 4-Hydroxyphenylacetaldehyde

13260. R7347
   H2O + NAD+|NAD|Nicotinamideadenine dinucleotide|DPN|Diphosphopyridinenucleotide|Nadide| + Hordenine <=> NADH|DPNH|Reducednicotinamide adenine dinucleotide| + H+ + Dimethylamine + 4-Hydroxyphenylacetaldehyde

13261. R7389
   H2O + NADP+|NADP|Nicotinamideadenine dinucleotide phosphate|beta-Nicotinamideadenine dinucleotide phosphate|TPN|Triphosphopyridinenucleotide| + Hordenine <=> NADPH + H+ + Dimethylamine + 4-Hydroxyphenylacetaldehyde

13262. R7611
   H2O + NADP+|NADP|Nicotinamideadenine dinucleotide phosphate|beta-Nicotinamideadenine dinucleotide phosphate|TPN|Triphosphopyridinenucleotide| + gamma-Glutamyltyramine <=> NADPH + L-Glutamine + H+ + 4-Hydroxyphenylacetaldehyde

13263. R7641
   H2O + NADP+|NADP|Nicotinamideadenine dinucleotide phosphate|beta-Nicotinamideadenine dinucleotide phosphate|TPN|Triphosphopyridinenucleotide| + Tyramine <=> NADPH + Ammonia + H+ + 4-Hydroxyphenylacetaldehyde

13264. R8950
   H2O + Oxygen + Hordenine <=> Hydrogen peroxide|H2O2|Oxydol| + Dimethylamine + 4-Hydroxyphenylacetaldehyde

13265. R8676
   H2O + Oxygen + L-Histidinol phosphate <=> Ammonia + Hydrogen peroxide|H2O2|Oxydol| + 3-(Imidazol-4-yl)-2-oxopropyl phosphate

13266. R7084
   H2O + NAD+|NAD|Nicotinamideadenine dinucleotide|DPN|Diphosphopyridinenucleotide|Nadide| + L-Histidinol phosphate <=> NADH|DPNH|Reducednicotinamide adenine dinucleotide| + Ammonia + H+ + 3-(Imidazol-4-yl)-2-oxopropyl phosphate

13267. R7676
   H2O + NADP+|NADP|Nicotinamideadenine dinucleotide phosphate|beta-Nicotinamideadenine dinucleotide phosphate|TPN|Triphosphopyridinenucleotide| + L-Histidinol phosphate <=> NADPH + Ammonia + H+ + 3-(Imidazol-4-yl)-2-oxopropyl phosphate

13268. R47507
   Pyridoxamine phosphate + 3-(Imidazol-4-yl)-2-oxopropyl phosphate <=> Pyridoxal phosphate + L-Histidinol phosphate

13269. R47425
   Pyridoxamine phosphate + 4-Oxoglutaramate <=> Pyridoxal phosphate + Isoglutamine

13270. R7886
   NADP+|NADP|Nicotinamideadenine dinucleotide phosphate|beta-Nicotinamideadenine dinucleotide phosphate|TPN|Triphosphopyridinenucleotide| + Dihydrolipoate + Isoglutamine <=> NADPH + H+ + Dihydrolipoamide + 2-Oxoglutaramate

13271. R3174
   NADP+|NADP|Nicotinamideadenine dinucleotide phosphate|beta-Nicotinamideadenine dinucleotide phosphate|TPN|Triphosphopyridinenucleotide| + Dihydrolipoamide + 2-Methylbutanal <=> NADPH + S-(2-Methylbutanoyl)-dihydrolipoamide

13272. R5693
   Lipoamide + 2-Methyl-1-hydroxybutyl-ThPP <=> Thiamin diphosphate + S-(2-Methylbutanoyl)-dihydrolipoamide

13273. R25749
   S-Adenosyl-L-methionine|S-Adenosylmethionine|AdoMet|SAM| + S-(2-Methylpropanoyl)-dihydrolipoamide <=> S-Adenosyl-L-homocysteine|S-Adenosylhomocysteine| + S-(2-Methylbutanoyl)-dihydrolipoamide

13274. R22912
   S-Adenosyl-L-methionine|S-Adenosylmethionine|AdoMet|SAM| + 4,4'-Dihydroxystilbene <=> S-Adenosyl-L-homocysteine|S-Adenosylhomocysteine| + H+ + 4,4'-Dihydroxy-alpha-methylstilbene

13275. R18318
   2 NADPH + Oxygen + H+ + 4,4'-Dihydroxy-alpha-methylstilbene <=> H2O + 2 NADP+|NADP|Nicotinamideadenine dinucleotide phosphate|beta-Nicotinamideadenine dinucleotide phosphate|TPN|Triphosphopyridinenucleotide| + Hydroquinone + Isochavicol

13276. R16180
   NADH|DPNH|Reducednicotinamide adenine dinucleotide| + Oxygen + H+ + Isochavicol <=> H2O + NAD+|NAD|Nicotinamideadenine dinucleotide|DPN|Diphosphopyridinenucleotide|Nadide| + 4-Coumaryl alcohol

13277. R16575
   NADH|DPNH|Reducednicotinamide adenine dinucleotide| + Oxygen + H+ + Cinnamyl alcohol <=> H2O + NAD+|NAD|Nicotinamideadenine dinucleotide|DPN|Diphosphopyridinenucleotide|Nadide| + 4-Coumaryl alcohol

13278. R16838
   NADH|DPNH|Reducednicotinamide adenine dinucleotide| + Oxygen + H+ + 4-Coumaryl alcohol <=> H2O + NAD+|NAD|Nicotinamideadenine dinucleotide|DPN|Diphosphopyridinenucleotide|Nadide| + Caffeyl alcohol

13279. R7055
   H2O + NAD+|NAD|Nicotinamideadenine dinucleotide|DPN|Diphosphopyridinenucleotide|Nadide| + Glucoselysine <=> NADH|DPNH|Reducednicotinamide adenine dinucleotide| + H+ + D-Glucosamine + L-2-Aminoadipate 6-semialdehyde

13280. R7703
   H2O + NADP+|NADP|Nicotinamideadenine dinucleotide phosphate|beta-Nicotinamideadenine dinucleotide phosphate|TPN|Triphosphopyridinenucleotide| + Glucoselysine <=> NADPH + H+ + D-Glucosamine + L-2-Aminoadipate 6-semialdehyde

13281. R9977
   D-Glucosamine + FADH2 + L-2-Aminoadipate 6-semialdehyde <=> H2O + FAD + Glucoselysine

13282. R60000
   ATP + Glucoselysine <=> ADP + Glucoselysine-6-phosphate

13283. R7056
   H2O + NAD+|NAD|Nicotinamideadenine dinucleotide|DPN|Diphosphopyridinenucleotide|Nadide| + Glucoselysine-6-phosphate <=> NADH|DPNH|Reducednicotinamide adenine dinucleotide| + H+ + D-Glucosamine 6-phosphate + L-2-Aminoadipate 6-semialdehyde

13284. R2809
   NADPH + H+ + L-2-Aminoadipate adenylate <=> NADP+|NADP|Nicotinamideadenine dinucleotide phosphate|beta-Nicotinamideadenine dinucleotide phosphate|TPN|Triphosphopyridinenucleotide| + AMP + L-2-Aminoadipate 6-semialdehyde

13285. R7205
   H2O + NAD+|NAD|Nicotinamideadenine dinucleotide|DPN|Diphosphopyridinenucleotide|Nadide| + L-Homocitrulline <=> NADH|DPNH|Reducednicotinamide adenine dinucleotide| + H+ + Urea + L-2-Aminoadipate 6-semialdehyde

13286. R7229
   H2O + NAD+|NAD|Nicotinamideadenine dinucleotide|DPN|Diphosphopyridinenucleotide|Nadide| + N6-Acetyl-L-lysine <=> NADH|DPNH|Reducednicotinamide adenine dinucleotide| + H+ + L-2-Aminoadipate 6-semialdehyde + Acetamide

13287. R7289
   H2O + NAD+|NAD|Nicotinamideadenine dinucleotide|DPN|Diphosphopyridinenucleotide|Nadide| + N6-Acetyl-N6-hydroxy-L-lysine <=> NADH|DPNH|Reducednicotinamide adenine dinucleotide| + H+ + L-2-Aminoadipate 6-semialdehyde + Acetohydroxamic acid

13288. R7303
   H2O + NAD+|NAD|Nicotinamideadenine dinucleotide|DPN|Diphosphopyridinenucleotide|Nadide| + N(6)-[(Indol-3-yl)acetyl]-L-lysine <=> NADH|DPNH|Reducednicotinamide adenine dinucleotide| + H+ + (Indol-3-yl)acetamide + L-2-Aminoadipate 6-semialdehyde

13289. R7861
   H2O + NADP+|NADP|Nicotinamideadenine dinucleotide phosphate|beta-Nicotinamideadenine dinucleotide phosphate|TPN|Triphosphopyridinenucleotide| + N(6)-[(Indol-3-yl)acetyl]-L-lysine <=> NADPH + H+ + (Indol-3-yl)acetamide + L-2-Aminoadipate 6-semialdehyde

13290. R8874
   H2O + Oxygen + N(6)-[(Indol-3-yl)acetyl]-L-lysine <=> Hydrogen peroxide|H2O2|Oxydol| + (Indol-3-yl)acetamide + L-2-Aminoadipate 6-semialdehyde

13291. R10084
   FADH2 + (Indol-3-yl)acetamide + L-2-Aminoadipate 6-semialdehyde <=> H2O + FAD + N(6)-[(Indol-3-yl)acetyl]-L-lysine

13292. R41389
   L-Lysine + S-2-(Indol-3-yl)acetyl-CoA <=> CoA|CoenzymeA|CoA-SH| + N(6)-[(Indol-3-yl)acetyl]-L-lysine

13293. R3134
   NADP+|NADP|Nicotinamideadenine dinucleotide phosphate|beta-Nicotinamideadenine dinucleotide phosphate|TPN|Triphosphopyridinenucleotide| + CoA|CoenzymeA|CoA-SH| + 2-Methyl-3-oxopropanoate <=> NADPH + (S)-Methylmalonyl-CoA

13294. R11613
   NADH|DPNH|Reducednicotinamide adenine dinucleotide| + Oxygen + H+ + (S)-Methylmalonyl-CoA <=> H2O + NAD+|NAD|Nicotinamideadenine dinucleotide|DPN|Diphosphopyridinenucleotide|Nadide| + Formaldehyde + Malonyl-CoA

13295. R7060
   NADH|DPNH|Reducednicotinamide adenine dinucleotide| + Ammonia + H+ + 2-Oxoadipate <=> H2O + NAD+|NAD|Nicotinamideadenine dinucleotide|DPN|Diphosphopyridinenucleotide|Nadide| + L-2-Aminoadipate

13296. R7061
   H2O + NAD+|NAD|Nicotinamideadenine dinucleotide|DPN|Diphosphopyridinenucleotide|Nadide| + N-Acetylserotonin <=> NADH|DPNH|Reducednicotinamide adenine dinucleotide| + H+ + 5-Hydroxyindoleacetaldehyde + Acetamide

13297. R7068
   H2O + NAD+|NAD|Nicotinamideadenine dinucleotide|DPN|Diphosphopyridinenucleotide|Nadide| + (R)-3-Amino-2-methylpropanoate <=> NADH|DPNH|Reducednicotinamide adenine dinucleotide| + Ammonia + H+ + 2-Methyl-3-oxopropanoate

13298. R7313
   H2O + NAD+|NAD|Nicotinamideadenine dinucleotide|DPN|Diphosphopyridinenucleotide|Nadide| + 3-Ureidoisobutyrate <=> NADH|DPNH|Reducednicotinamide adenine dinucleotide| + H+ + Urea + 2-Methyl-3-oxopropanoate

13299. R7355
   H2O + NADP+|NADP|Nicotinamideadenine dinucleotide phosphate|beta-Nicotinamideadenine dinucleotide phosphate|TPN|Triphosphopyridinenucleotide| + 3-Ureidoisobutyrate <=> NADPH + H+ + Urea + 2-Methyl-3-oxopropanoate

13300. R7740
   H2O + NADP+|NADP|Nicotinamideadenine dinucleotide phosphate|beta-Nicotinamideadenine dinucleotide phosphate|TPN|Triphosphopyridinenucleotide| + (R)-3-Amino-2-methylpropanoate <=> NADPH + Ammonia + H+ + 2-Methyl-3-oxopropanoate

13301. R8682
   H2O + Oxygen + (R)-3-Amino-2-methylpropanoate <=> Ammonia + Hydrogen peroxide|H2O2|Oxydol| + 2-Methyl-3-oxopropanoate

13302. R8677
   H2O + Oxygen + 5-Amino-2-oxopentanoic acid <=> Ammonia + Hydrogen peroxide|H2O2|Oxydol| + 2,5-Dioxopentanoate

13303. R8678
   H2O + Oxygen + N-Acetyl-D-glucosaminate <=> Hydrogen peroxide|H2O2|Oxydol| + 2-Dehydro-D-galactonate + Acetamide

13304. R5247
   Oxygen + 3-Phosphonooxypyruvate + 2-Dehydro-D-galactonate <=> 2 CO2 + D-Xylonate + 2-Phosphoglycolate

13305. R5280
   Oxygen + 2-Dehydro-D-galactonate + 4-Hydroxy-2-oxopentanoate <=> 2 CO2 + D-Xylonate + (R)-3-Hydroxybutanoate

13306. R5309
   Oxygen + 2 2-Dehydro-D-galactonate <=> 2 CO2 + 2 D-Xylonate

13307. R5319
   Oxygen + 2-Dehydro-D-galactonate + L-2-Amino-6-oxoheptanedioate <=> 2 CO2 + D-Xylonate + L-2-Aminoadipate

13308. R5322
   Oxygen + 2-Dehydro-D-galactonate + 5-(3'-Carboxy-3'-oxopropyl)-4,6-dihydroxypicolinate <=> 2 CO2 + D-Xylonate + 5-(2'-Carboxyethyl)-4,6-dihydroxypicolinate

13309. R5260
   Oxygen + 3-Phosphonooxypyruvate + 5-(3'-Carboxy-3'-oxopropyl)-4,6-dihydroxypicolinate <=> 2 CO2 + 2-Phosphoglycolate + 5-(2'-Carboxyethyl)-4,6-dihydroxypicolinate

13310. R5293
   Oxygen + 4-Hydroxy-2-oxopentanoate + 5-(3'-Carboxy-3'-oxopropyl)-4,6-dihydroxypicolinate <=> 2 CO2 + (R)-3-Hydroxybutanoate + 5-(2'-Carboxyethyl)-4,6-dihydroxypicolinate

13311. R5403
   Oxygen + 4-Hydroxy-4-methyl-2-oxoadipate + 5-(3'-Carboxy-3'-oxopropyl)-4,6-dihydroxypicolinate <=> 2 CO2 + 3-Hydroxy-3-methylglutarate + 5-(2'-Carboxyethyl)-4,6-dihydroxypicolinate

13312. R5399
   Oxygen + 2 4-Hydroxy-4-methyl-2-oxoadipate <=> 2 CO2 + 2 3-Hydroxy-3-methylglutarate

13313. R5400
   Oxygen + L-2-Amino-6-oxoheptanedioate + 4-Hydroxy-4-methyl-2-oxoadipate <=> 2 CO2 + L-2-Aminoadipate + 3-Hydroxy-3-methylglutarate

13314. R5401
   Oxygen + 4-Hydroxy-4-methyl-2-oxoadipate + (1E)-4-Oxobut-1-ene-1,2,4-tricarboxylate <=> 2 CO2 + cis-Aconitate + 3-Hydroxy-3-methylglutarate

13315. R5402
   Oxygen + 4-Hydroxy-4-methyl-2-oxoadipate + 4-Carboxy-2-oxo-3-hexenedioate <=> 2 CO2 + cis-Aconitate + 3-Hydroxy-3-methylglutarate

13316. R5762
   H2O + Ubiquinone + 4-Hydroxy-4-methyl-2-oxoadipate <=> CO2 + Ubiquinol + 3-Hydroxy-3-methylglutarate

13317. R11702
   NADH|DPNH|Reducednicotinamide adenine dinucleotide| + Oxygen + H+ + 3-Hydroxy-3-methylglutarate <=> H2O + NAD+|NAD|Nicotinamideadenine dinucleotide|DPN|Diphosphopyridinenucleotide|Nadide| + Glyoxylate + (R)-3-Hydroxybutanoate

13318. R7070
   H2O + NAD+|NAD|Nicotinamideadenine dinucleotide|DPN|Diphosphopyridinenucleotide|Nadide| + L-Arginine <=> NADH|DPNH|Reducednicotinamide adenine dinucleotide| + Ammonia + H+ + 5-Guanidino-2-oxopentanoate

13319. R4921
   Oxygen + Oxalureate + 5-Guanidino-2-oxopentanoate <=> 2 CO2 + Urea-1-carboxylate + 4-Guanidinobutanoate

13320. R4918
   Oxygen + 2 Oxalureate <=> 2 CO2 + 2 Urea-1-carboxylate

13321. R4933
   Oxygen + Oxalureate + 4-Hydroxy-2-oxopentanoate <=> 2 CO2 + Urea-1-carboxylate + (R)-3-Hydroxybutanoate

13322. R4945
   Oxygen + Oxalureate + L-2-Amino-6-oxoheptanedioate <=> 2 CO2 + L-2-Aminoadipate + Urea-1-carboxylate

13323. R3519
   Oxygen + L-2-Amino-6-oxoheptanedioate + 4-Methylene-2-oxoglutarate <=> 2 CO2 + Itaconate + L-2-Aminoadipate

13324. R3507
   Oxygen + 4-Hydroxy-2-oxopentanoate + 4-Methylene-2-oxoglutarate <=> 2 CO2 + Itaconate + (R)-3-Hydroxybutanoate

13325. R5710
   H2O + Ubiquinone + 4-Methylene-2-oxoglutarate <=> CO2 + Ubiquinol + Itaconate

13326. R10815
   2 H2O + Itaconate + Carfecillin <=> Hydrogen peroxide|H2O2|Oxydol| + Carbenicillin + Benzylsuccinate

13327. R8679
   H2O + Oxygen + 3-(Pyrazol-1-yl)-L-alanine <=> Hydrogen peroxide|H2O2|Oxydol| + Pyrazole + 2-Aminomalonate semialdehyde

13328. R8680
   H2O + Oxygen + L-Glutamate 5-semialdehyde <=> Ammonia + Hydrogen peroxide|H2O2|Oxydol| + 2,5-Dioxopentanoate

13329. R8681
   H2O + Oxygen + (3S,5S)-3,5-Diaminohexanoate <=> Ammonia + Hydrogen peroxide|H2O2|Oxydol| + (S)-5-Amino-3-oxohexanoic acid

13330. R8684
   H2O + Oxygen + 1-Amino-1-deoxy-scyllo-inositol <=> Ammonia + Hydrogen peroxide|H2O2|Oxydol| + 2,4,6/3,5-Pentahydroxycyclohexanone

13331. R8685
   H2O + Oxygen + N-Acetyl-beta-D-glucosaminylamine <=> Ammonia + Hydrogen peroxide|H2O2|Oxydol| + N-Acetyl-D-mannosaminolactone

13332. R8686
   H2O + Oxygen + Phosphatidyl-N-methylethanolamine <=> Hydrogen peroxide|H2O2|Oxydol| + Formaldehyde + Phosphatidylethanolamine

13333. R8687
   H2O + Oxygen + N-Acetyl-L-glutamate 5-semialdehyde <=> Hydrogen peroxide|H2O2|Oxydol| + 2,5-Dioxopentanoate + Acetamide

13334. R8689
   H2O + Oxygen + 1D-1-Guanidino-3-amino-1,3-dideoxy-scyllo-inositol <=> Ammonia + Hydrogen peroxide|H2O2|Oxydol| + 1D-1-Guanidino-1-deoxy-3-dehydro-scyllo-inositol

13335. R8691
   H2O + Oxygen + Glutamyl-glutamic acid <=> 2-Oxoglutarate + Hydrogen peroxide|H2O2|Oxydol| + Isoglutamine

13336. R7888
   NADP+|NADP|Nicotinamideadenine dinucleotide phosphate|beta-Nicotinamideadenine dinucleotide phosphate|TPN|Triphosphopyridinenucleotide| + 5-Aminopentanoate + Isoglutamine <=> NADPH + H+ + 2-Oxoglutaramate + 5-Aminopentanamide

13337. R7362
   H2O + NADP+|NADP|Nicotinamideadenine dinucleotide phosphate|beta-Nicotinamideadenine dinucleotide phosphate|TPN|Triphosphopyridinenucleotide| + (5-L-Glutamyl)-L-glutamine <=> NADPH + L-Glutamine + H+ + 2-Oxoglutaramate

13338. R7081
   H2O + NAD+|NAD|Nicotinamideadenine dinucleotide|DPN|Diphosphopyridinenucleotide|Nadide| + gamma-L-Glutamyl-L-cysteine <=> NADH|DPNH|Reducednicotinamide adenine dinucleotide| + L-Glutamine + H+ + Mercaptopyruvate

13339. R7073
   H2O + NAD+|NAD|Nicotinamideadenine dinucleotide|DPN|Diphosphopyridinenucleotide|Nadide| + Taurine <=> NADH|DPNH|Reducednicotinamide adenine dinucleotide| + Ammonia + H+ + Sulfoacetaldehyde

13340. R7097
   NADH|DPNH|Reducednicotinamide adenine dinucleotide| + Ammonia + H+ + 3-Sulfopyruvate <=> H2O + NAD+|NAD|Nicotinamideadenine dinucleotide|DPN|Diphosphopyridinenucleotide|Nadide| + L-Cysteate

13341. R7098
   NADH|DPNH|Reducednicotinamide adenine dinucleotide| + Ammonia + H+ + (7R)-7-(5-Carboxy-5-oxopentanoyl)aminocephalosporinate <=> H2O + NAD+|NAD|Nicotinamideadenine dinucleotide|DPN|Diphosphopyridinenucleotide|Nadide| + Cephalosporin C

13342. R7101
   H2O + NAD+|NAD|Nicotinamideadenine dinucleotide|DPN|Diphosphopyridinenucleotide|Nadide| + N8-Acetylspermidine <=> NADH|DPNH|Reducednicotinamide adenine dinucleotide| + H+ + 1,3-Diaminopropane + N4-Acetylaminobutanal

13343. R7110
   H2O + NAD+|NAD|Nicotinamideadenine dinucleotide|DPN|Diphosphopyridinenucleotide|Nadide| + Primary amine <=> NADH|DPNH|Reducednicotinamide adenine dinucleotide| + Ammonia + Aldehyde + H+

13344. R7114
   NADH|DPNH|Reducednicotinamide adenine dinucleotide| + Ammonia + H+ + 5-Amino-2-oxopentanoic acid <=> H2O + NAD+|NAD|Nicotinamideadenine dinucleotide|DPN|Diphosphopyridinenucleotide|Nadide| + L-Ornithine

13345. R7116
   NADH|DPNH|Reducednicotinamide adenine dinucleotide| + Ammonia + H+ + Indolepyruvate <=> H2O + NAD+|NAD|Nicotinamideadenine dinucleotide|DPN|Diphosphopyridinenucleotide|Nadide| + L-Tryptophan

13346. R7119
   NADH|DPNH|Reducednicotinamide adenine dinucleotide| + Ammonia + H+ + Mercaptopyruvate <=> H2O + NAD+|NAD|Nicotinamideadenine dinucleotide|DPN|Diphosphopyridinenucleotide|Nadide| + L-Cysteine

13347. R7125
   H2O + NAD+|NAD|Nicotinamideadenine dinucleotide|DPN|Diphosphopyridinenucleotide|Nadide| + L-Noradrenaline <=> NADH|DPNH|Reducednicotinamide adenine dinucleotide| + Ammonia + H+ + 3,4-Dihydroxymandelaldehyde

13348. R7127
   H2O + NAD+|NAD|Nicotinamideadenine dinucleotide|DPN|Diphosphopyridinenucleotide|Nadide| + Tryptamine <=> NADH|DPNH|Reducednicotinamide adenine dinucleotide| + Ammonia + H+ + Indole-3-acetaldehyde

13349. R7129
   H2O + NAD+|NAD|Nicotinamideadenine dinucleotide|DPN|Diphosphopyridinenucleotide|Nadide| + Pyridoxamine <=> NADH|DPNH|Reducednicotinamide adenine dinucleotide| + Ammonia + H+ + Pyridoxal

13350. R2036
   H2O + NADP+|NADP|Nicotinamideadenine dinucleotide phosphate|beta-Nicotinamideadenine dinucleotide phosphate|TPN|Triphosphopyridinenucleotide| + Pyridoxal <=> NADPH + H+ + 4-Pyridoxate

13351. R10590
   Hydrogen peroxide|H2O2|Oxydol| + 4-Pyridoxate <=> 2 H2O + 2-Methyl-3-hydroxy-5-formylpyridine-4-carboxylate

13352. R2095
   H2O + NADP+|NADP|Nicotinamideadenine dinucleotide phosphate|beta-Nicotinamideadenine dinucleotide phosphate|TPN|Triphosphopyridinenucleotide| + 2-Methyl-3-hydroxy-5-formylpyridine-4-carboxylate <=> NADPH + H+ + 3-Hydroxy-2-methylpyridine-4,5-dicarboxylate

13353. R12837
   NADPH + Oxygen + H+ + 2-Methyl-3-hydroxy-5-formylpyridine-4-carboxylate <=> H2O + NADP+|NADP|Nicotinamideadenine dinucleotide phosphate|beta-Nicotinamideadenine dinucleotide phosphate|TPN|Triphosphopyridinenucleotide| + 3-Hydroxy-2-methylpyridine-4,5-dicarboxylate

13354. R14988
   NADH|DPNH|Reducednicotinamide adenine dinucleotide| + Oxygen + H+ + 2-Methyl-3-hydroxy-5-formylpyridine-4-carboxylate <=> H2O + NAD+|NAD|Nicotinamideadenine dinucleotide|DPN|Diphosphopyridinenucleotide|Nadide| + 3-Hydroxy-2-methylpyridine-4,5-dicarboxylate

13355. R7130
   NADH|DPNH|Reducednicotinamide adenine dinucleotide| + Ammonia + H+ + 4-Methylene-2-oxoglutarate <=> H2O + NAD+|NAD|Nicotinamideadenine dinucleotide|DPN|Diphosphopyridinenucleotide|Nadide| + 4-Methylene-L-glutamate

13356. R7131
   NADH|DPNH|Reducednicotinamide adenine dinucleotide| + Ammonia + H+ + L-2-Amino-6-oxoheptanedioate <=> H2O + NAD+|NAD|Nicotinamideadenine dinucleotide|DPN|Diphosphopyridinenucleotide|Nadide| + LL-2,6-Diaminoheptanedioate

13357. R7134
   H2O + NAD+|NAD|Nicotinamideadenine dinucleotide|DPN|Diphosphopyridinenucleotide|Nadide| + Lupinate <=> NADH|DPNH|Reducednicotinamide adenine dinucleotide| + H+ + Zeatin + 2-Aminomalonate semialdehyde

13358. R7747
   H2O + NADP+|NADP|Nicotinamideadenine dinucleotide phosphate|beta-Nicotinamideadenine dinucleotide phosphate|TPN|Triphosphopyridinenucleotide| + Lupinate <=> NADPH + H+ + Zeatin + 2-Aminomalonate semialdehyde

13359. R8694
   H2O + Oxygen + Lupinate <=> Hydrogen peroxide|H2O2|Oxydol| + Zeatin + 2-Aminomalonate semialdehyde

13360. R8697
   H2O + Oxygen + Hippurate <=> Hydrogen peroxide|H2O2|Oxydol| + Glyoxylate + Benzamide

13361. R8699
   H2O + Oxygen + Tauropine <=> Hydrogen peroxide|H2O2|Oxydol| + L-Alanine + Sulfoacetaldehyde